all_models_refined (auz107/DS_Lab): Tryptophan degradation
Organism: Aspergillus niger
5 reactions.

1. Indoleamine 2,3-dioxygenases, Tryptophan 2,3-dioxygenase
   Oxygen + L-Tryptophan -> L-Formylkynurenine

2. Kynurenine formamidase (formamidase)
   L-Formylkynurenine + H2O -> Formate + L-Kynurenine

3. Kynureninase
   H2O + L-Kynurenine -> L-Alanine + Anthranilate

4. anthranilate 3-monooxygenase (deaminating)
   Anthranilate + NADPH + Oxygen <-> 2,3-dihydroxybenzoate + NADP(+) + NH3

5. 2,3-Dihydroxybenzoate carboxylyase (dhbD)
   2,3-dihydroxybenzoate -> Catechol + CO2